S-methyl-5-thio-alpha-D-ribose 1-phosphate degradation II in an organism or community that the file does not name
Subsystem of filtered-Reactions.tbl (DriesClose/Validation-PaRMMoSaHN), a genome-scale metabolic model of an organism or community that the file does not name. It holds 3 reactions and 6 genes.

reaction | equation | compartment | EC | gene rule | PMID
O-acetyl-L-homoserine:methanethiol 3-amino-3-carboxypropyltransferase | MTTL + O-Acetyl-L-homoserine -> H+ + L-Methionine + Acetate | cytosol | 2.5.1.49 | BCPNCO_00570 or BCPNCO_02180 or BCPNCO_02185 or BCPNCO_14250 | -
O-acetyl-L-homoserine:hydrogen sulfide S-(3-amino-3-carboxypropyl)transferase | O-Acetyl-L-homoserine + H2S -> Acetate + Homocysteine | cytosol | 2.5.1.49 | BCPNCO_00570 or BCPNCO_02180 or BCPNCO_02185 or BCPNCO_14250 | -
O3-acetyl-L-serine:thiosulfate 2-amino-2-carboxyethyltransferase (reducing, L-cysteine-forming) | O-Acetyl-L-serine + H2S2O3 + trdrd -> H+ + Acetate + L-Cysteine + Sulfite + trdox | cytosol | 2.5.1.49 | BCPNCO_00570 or BCPNCO_02180 or BCPNCO_02185 or BCPNCO_04920 or BCPNCO_11455 or BCPNCO_14250 | -

Genes: BCPNCO_00570, BCPNCO_02180, BCPNCO_02185, BCPNCO_14250, BCPNCO_04920, BCPNCO_11455